Nucleotide interconversion in Clostridioides difficile 630
Subsystem of AGORA2 Clostridioides difficile 630, a genome-scale metabolic model of Clostridioides difficile 630, version 2.01. It holds 58 reactions and 50 genes.

- 2,3-cyclic UMP(1-) + H2O -> 3-UMP(2-) + H+ in the cytosol. 2,3-Cyclic UMP 3-nucleotidohydrolase (EC 3.1.4.16), encoded by CDIF630_RS04105 or CDIF630_RS01565 or CDIF630_RS04100. MetaNetX MNXR34.
- 2,3-Cyclic CMP + H2O -> 3-cmp + H+ in the cytosol. 2,3-Cyclic CMP 3-nucleotidohydrolase (EC 3.1.4.16), encoded by CDIF630_RS04105 or CDIF630_RS01565 or CDIF630_RS04100. MetaNetX MNXR35.
- 2,3-Cyclic AMP + H2O -> 3-AMP(2-) + H+ in the cytosol. 2,3-Cyclic AMP 3-nucleotidohydrolase (EC 3.1.4.16), encoded by CDIF630_RS04100 or CDIF630_RS04105 or CDIF630_RS01565. MetaNetX MNXR36.
- 2,3-Cyclic GMP + H2O -> 3-GMP + H+ in the cytosol. 2,3-Cyclic GMP 3-nucleotidohydrolase (EC 3.1.4.16), encoded by CDIF630_RS01565 or CDIF630_RS04105 or CDIF630_RS04100. MetaNetX MNXR37.
- AMP + ATP <-> 2 ADP in the cytosol. Adenylate Kinase (EC 2.7.4.3), encoded by 272563.8.105_17.peg. Rhea 12976; KEGG R00127; MetaNetX MNXR95450.
- AMP + dTTP <-> ADP + dTDP in the cytosol. adenylate kinase (dTTP), encoded by 272563.8.105_17.peg.
- AMP + triphosphate(5-) <-> ADP + Diphosphate in the cytosol. adenylate kinase (Inorganic triphosphate) (EC 2.7.4.3), encoded by CDIF630_RS00770 or WP_011860634.1. MetaNetX MNXR480.
- AMP + GTP <-> ADP + GDP in the cytosol. Adentylate Kinase (GTP) (EC 2.7.4.10, 2.7.4.4), encoded by 272563.8.105_17.peg. MetaNetX MNXR95452.
- ADPribose + H2O -> AMP + 2 H+ + alpha-D-Ribose 5-phosphate in the cytosol. ADPribose Diphosphatase (EC 3.6.1.13), encoded by CDIF630_RS02920 or CDIF630_RS09850 or CDIF630_RS06915 or WP_009895475.1. MetaNetX MNXR95480.
- AMP + H2O + H+ -> IMP + Ammonium in the cytosol. Adenosine Monophosphate Deaminase (EC 3.5.4.17, 3.5.4.6), encoded by KNZ77_RS14065. Rhea 14780; KEGG R00181; MetaNetX MNXR95824.
- L-aspartate + GTP + IMP -> N6-(1,2-Dicarboxyethyl)-AMP + GDP + 2 H+ + phosphate in the cytosol. Adenylosuccinate Synthase (EC 6.3.4.4), encoded by 272563.8.3830.peg. Rhea 15756; KEGG R01135; MetaNetX MNXR95495.
- H2O + IMP + NAD+ -> H+ + NADH + Xanthosine 5-phosphate in the cytosol. IMP Dehydrogenase (EC 1.1.1.205), encoded by 272563.8.216_19.peg. Rhea 11711; KEGG R01130; MetaNetX MNXR100830.
- ATP + L-glutamine + H2O + Xanthosine 5-phosphate -> AMP + L-glutamate + GMP + 2 H+ + Diphosphate in the cytosol. GMP Synthase (EC 6.3.5.2), encoded by 272563.8.2452_17.peg. Rhea 11683; KEGG R01231; MetaNetX MNXR100384.
- ATP + GMP <-> ADP + GDP in the cytosol. Guanylate Kinase (GMP:ATP) (EC 2.7.4.8), encoded by (WP_003431170.1 or CDIF630_RS14280) or (WP_003431170.1 or CDIF630_RS14280). Rhea 20783; KEGG R00332; MetaNetX MNXR100144.
- dATP + GMP <-> dADP + GDP in the cytosol. guanylate kinase (GMPdATP) (EC 2.7.4.8), encoded by CDIF630_RS14280 or WP_003431170.1. MetaNetX MNXR69139.
- AMP + dATP <-> ADP + dADP in the cytosol. adenylate kinase (dATP), encoded by 272563.8.105_17.peg.
- ATP + dAMP(2-) <-> ADP + dADP in the cytosol. ATP:AMP Phosphotransferase Ec:2.7.4.11, encoded by WP_011860634.1 or CDIF630_RS00770. MetaNetX MNXR68634.
- GMP + H2O -> Guanosine + phosphate in the cytosol. 5-Nucleotidase (GMP) (EC 3.1.3.5), encoded by CDIF630_RS14010. Rhea 27717; KEGG R01227; MetaNetX MNXR100381.
- Guanosine + H2O + H+ <-> Ammonium + xanthosine in the cytosol. Guanosine Aminohydrolase (EC 3.5.4.15), encoded by CDIF630_RS08705. KEGG R02145; MetaNetX MNXR105466.
- phosphate + xanthosine <-> alpha-D-Ribose 1-phosphate + Xanthine in the cytosol. Purine-Nucleoside Phosphorylase (Xanthosine) (EC 2.4.2.-, 2.4.2.1), encoded by CDIF630_RS06935 or WP_011861146.1. Rhea 27641; KEGG R02297; MetaNetX MNXR103349.
- Adenosine + phosphate <-> Adenine + alpha-D-Ribose 1-phosphate in the cytosol. Purine-Nucleoside Phosphorylase (Adenosine) (EC 2.4.2.1), encoded by CDIF630_RS06935 or WP_011861146.1. Rhea 27645; KEGG R01561; MetaNetX MNXR103343.
- Adenine + H2O + H+ -> Hypoxanthine + Ammonium in the cytosol. adenine deaminase (EC 3.5.4.2), encoded by WP_071605620.1 or CDIF630_RS10135 or CDIF630_RS10145. Rhea 23691; KEGG R01244; MetaNetX MNXR95443.
- H2O + Hypoxanthine + NAD+ -> H+ + NADH + Xanthine in the cytosol. hypoxanthine dehydrogenase (EC 1.17.1.4), encoded by (CDIF630_RS17395 or CDIF630_RS11650) or (CDIF630_RS11585 or CDIF630_RS11615) or (CDIF630_RS17395 or CDIF630_RS11620 or CDIF630_RS11655). Rhea 24673; KEGG R01768; MetaNetX MNXR100747.
- H2O + Xanthosine 5-phosphate -> phosphate + xanthosine in the cytosol. 5-Nucleotidase (XMP) (EC 3.1.3.5), encoded by CDIF630_RS14010. Rhea 28533; KEGG R02719; MetaNetX MNXR102029.
- H2O + adenosine 3,5-bismonophosphate(4-) -> AMP + phosphate in the cytosol. 3, 5-Bisphosphate Nucleotidase (EC 3.1.3.7, 3.1.3.97), no gene assigned. Rhea 10043; KEGG R00188; MetaNetX MNXR96321.
- ATP + Ammonium + UTP -> ADP + CTP + 2 H+ + phosphate in the cytosol. CTP Synthase (NH3) (EC 6.3.4.2), encoded by CDIF630_RS09950 or KNZ77_RS08815. Rhea 16600; KEGG R00571; MetaNetX MNXR96944.
- AMP + CTP <-> ADP + CDP in the cytosol. adenylate kinase (CTP), encoded by 272563.8.105_17.peg.
- ATP + CMP <-> ADP + CDP in the cytosol. Cytidylate Kinase (CMP) (EC 2.7.4.14, 2.7.4.25), encoded by CDIF630_RS10115 or CDIF630_RS11395 or cmk. Rhea 11603; KEGG R00512; MetaNetX MNXR97047.
- CDP + Reduced thioredoxin -> dCDP + H2O + Oxidized thioredoxin in the cytosol. Ribonucleoside-Diphosphate Reductase (CDP) (EC 1.17.4.1), encoded by CDIF630_RS16435 and unknown gene and CDIF630_RS16440. KEGG R02024; MetaNetX MNXR104064.
- AMP + dCTP <-> ADP + dCDP in the cytosol. adenylate kinase (dCTP), encoded by 272563.8.105_17.peg.
- ATP + dCMP <-> ADP + dCDP in the cytosol. Cytidylate Kinase (dCMP) (EC 2.7.4.13, 2.7.4.14, 2.7.4.25), encoded by cmk or CDIF630_RS11395 or CDIF630_RS10115. Rhea 25097; KEGG R01665; MetaNetX MNXR97053.
- CTP + Reduced thioredoxin -> dCTP + H2O + Oxidized thioredoxin in the cytosol. ribonucleoside-triphosphate reductase (CTP) (EC 1.17.4.2), encoded by CDIF630_RS00990. KEGG R02022; MetaNetX MNXR104076.
- ATP + Cytidine -> ADP + CMP + H+ in the cytosol. ATPcytidine 5-Phosphotransferase (EC 2.7.1.213, 2.7.1.48), encoded by KNZ77_RS03080 or CDIF630_RS03370. Rhea 24677; KEGG R00513; MetaNetX MNXR97041.
- Cytidine + GTP -> CMP + GDP + H+ in the cytosol. cytidine kinase (GTP) (EC 2.7.1.213, 2.7.1.48), encoded by KNZ77_RS03080 or CDIF630_RS03370. Rhea 28165; KEGG R00517; MetaNetX MNXR97042.
- Cytidine + ITP(3-) -> CMP + H+ + IDP(3-) in the cytosol. ITPcytidine 5-phosphotransferase (EC 2.7.4.14), encoded by CDIF630_RS11395 or cmk or CDIF630_RS10115. MetaNetX MNXR73711.
- Cytidine + UTP -> CMP + H+ + UDP in the cytosol. UTPcytidine 5-phosphotransferase (EC 2.7.1.48), encoded by CDIF630_RS03370 or KNZ77_RS03080. MetaNetX MNXR73672.
- ATP + dGMP <-> ADP + dGDP in the cytosol. Deoxyguanylate Kinase (dGMP:ATP) (EC 2.7.4.12, 2.7.4.13, 2.7.4.8), encoded by (WP_003431170.1 or CDIF630_RS14280) or (CDIF630_RS14280 or WP_003431170.1). Rhea 12700; KEGG R02090; MetaNetX MNXR97320.
- AMP + dGTP <-> ADP + dGDP in the cytosol. adenylate kinase (dGTP), encoded by 272563.8.105_17.peg.
- Deoxyuridine + phosphate <-> 2-Deoxy-D-ribose 1-phosphate + uracil in the cytosol. Deoxyuridine Phosphorylase (EC 2.4.2.1, 2.4.2.2, 2.4.2.3, 2.4.2.4), encoded by CDIF630_RS06935 or (WP_003438162.1 or CDIF630_RS06940) or WP_011861146.1. Rhea 22827; KEGG R02484; MetaNetX MNXR97818.
- ATP + Nucleoside phosphate <-> ADP + Nucleoside diphosphate in the cytosol. ATP:nucleoside-phosphate phosphotransferase, encoded by CDIF630_RS14280 or WP_003431170.1.
- dAMP(2-) + H2O -> 2-deoxyadenosine + phosphate in the cytosol. 5-Nucleotidase (dAMP) (EC 3.1.3.5, 3.1.3.89), encoded by CDIF630_RS14010. Rhea 29374; KEGG R02088; MetaNetX MNXR102036.
- 2-deoxyadenosine + H2O + H+ -> Deoxyinosine + Ammonium in the cytosol. Deoxyadenosine Deaminase (EC 3.5.4.4), encoded by CDIF630_RS09745 or add. Rhea 28193; KEGG R02556; MetaNetX MNXR97076.
- AMP + H2O -> Adenosine + phosphate in the cytosol. 5-Nucleotidase (AMP) (EC 3.1.3.5), encoded by CDIF630_RS14010. Rhea 29378; KEGG R00183; MetaNetX MNXR102037.
- Adenosine + ATP -> ADP + AMP + H+ in the cytosol. Adenosine Kinase (EC 2.7.1.20, 2.7.1.74), encoded by CDIF630_RS06455 or coaE. Rhea 20827; KEGG R00185; MetaNetX MNXR95456.
- dGMP + H2O -> Deoxyguanosine + phosphate in the cytosol. 5-Nucleotidase (dGMP) (EC 3.1.3.5, 3.1.3.89), encoded by CDIF630_RS14010. Rhea 29382; KEGG R01968; MetaNetX MNXR102038.
- ADP + Reduced thioredoxin -> dADP + H2O + Oxidized thioredoxin in the cytosol. Ribonucleoside-Diphosphate Reductase (ADP) (EC 1.17.4.1), encoded by unknown gene and CDIF630_RS16435 and CDIF630_RS16440. KEGG R02017; MetaNetX MNXR104060.
- GDP + Reduced thioredoxin -> dGDP + H2O + Oxidized thioredoxin in the cytosol. Ribonucleoside-Diphosphate Reductase (GDP) (EC 1.17.4.1), encoded by unknown gene and CDIF630_RS16435 and CDIF630_RS16440. KEGG R02019; MetaNetX MNXR104062.
- Reduced thioredoxin + UDP -> dUDP + H2O + Oxidized thioredoxin in the cytosol. Ribonucleoside-Diphosphate Reductase (UDP) (EC 1.17.4.1), encoded by unknown gene and CDIF630_RS16435 and CDIF630_RS16440. KEGG R02018; MetaNetX MNXR104066.
- AMP + dUTP <-> ADP + dUDP in the cytosol. adenylate kinase (dUTP), encoded by 272563.8.105_17.peg.
- ATP + dUMP <-> ADP + dUDP in the cytosol. ATP:dUMP Phosphotransferase (EC 3.2.1.18), encoded by WP_003431170.1 or CDIF630_RS14280. MetaNetX MNXR70065.
- ATP + Reduced thioredoxin -> dATP + H2O + Oxidized thioredoxin in the cytosol. ribonucleoside-triphosphate reductase (ATP) (EC 1.17.4.2), encoded by CDIF630_RS00990. KEGG R02014; MetaNetX MNXR104070.
- GTP + Reduced thioredoxin -> dGTP + H2O + Oxidized thioredoxin in the cytosol. ribonucleoside-triphosphate reductase (GTP) (EC 1.17.4.2), encoded by CDIF630_RS00990. KEGG R02020; MetaNetX MNXR104073.
- Reduced thioredoxin + UTP -> dUTP + H2O + Oxidized thioredoxin in the cytosol. ribonucleoside-triphosphate reductase (UTP) (EC 1.17.4.2), encoded by CDIF630_RS00990. KEGG R02023; MetaNetX MNXR104079.
- ATP + H+ + sulfate -> 5-adenylyl sulfate(2-) + Diphosphate in the cytosol. Sulfate Adenylyltransferase (EC 2.7.7.4), encoded by 272563.8.1781_4.peg or 272563.8.1782_11.peg. KEGG R00529; MetaNetX MNXR104240.
- dUMP + FADH2 + 5,10-Methylenetetrahydrofolate -> dTMP + FAD + 5,6,7,8-Tetrahydrofolate in the cytosol. thymidylate synthase  (Flavin-dependent, NAD) (EC 2.1.1.148), encoded by thyX. MetaNetX MNXR91762.
- ATP + dTMP -> ADP + dTDP in the cytosol. DTMP Kinase (EC 2.7.4.12, 2.7.4.13, 2.7.4.9), encoded by CDIF630_RS19400 or KNZ77_RS17860. Rhea 13520; KEGG R02094; MetaNetX MNXR97804.
- ATP + UMP <-> ADP + UDP in the cytosol. UMP Kinase (EC 2.7.4.14, 2.7.4.22, 2.7.4.4), encoded by (CDIF630_RS00770 or WP_011860634.1) or (CDIF630_RS14280 or WP_003431170.1). KEGG R00158; MetaNetX MNXR105118.
- AMP + UTP <-> ADP + UDP in the cytosol. Uridine triphosphate:AMP phosphotransferase (EC 2.7.4.10), encoded by 272563.8.105_17.peg. MetaNetX MNXR73615.

Genes: CDIF630_RS04105, CDIF630_RS01565, CDIF630_RS04100, WP_071605620.1, CDIF630_RS10135, CDIF630_RS10145, 272563.8.105_17.peg, CDIF630_RS00770, WP_011860634.1, CDIF630_RS06455, coaE, CDIF630_RS02920, CDIF630_RS09850, CDIF630_RS06915, WP_009895475.1, 272563.8.3830.peg, KNZ77_RS14065, CDIF630_RS09950, KNZ77_RS08815, KNZ77_RS03080, CDIF630_RS03370, CDIF630_RS11395, cmk, CDIF630_RS10115, CDIF630_RS09745, add, WP_003431170.1, CDIF630_RS14280, CDIF630_RS19400, KNZ77_RS17860, CDIF630_RS06935, WP_003438162.1, CDIF630_RS06940, WP_011861146.1, 272563.8.2452_17.peg, CDIF630_RS17395, CDIF630_RS11650, CDIF630_RS11585, CDIF630_RS11615, CDIF630_RS11620, CDIF630_RS11655, 272563.8.216_19.peg, CDIF630_RS14010, CDIF630_RS16435, CDIF630_RS16440, CDIF630_RS00990, 272563.8.1781_4.peg, 272563.8.1782_11.peg, thyX, CDIF630_RS08705